# De Novo Triacylglycerol Biosynthesis TG(16:1(9Z)/22:6(4Z,7Z,10Z,13Z,16Z,19Z)/18:3(9Z,12Z,15Z)) (PW137190)

Organism: Mus musculus
Category: Metabolic
Propagated by homology from PW022534

## Description
A triglyceride (TG, triacylglycerol, TAG, or triacylglyceride) is an ester derived from glycerol and three fatty acids. Triglycerides are the main constituents of body fat in humans and other animals, as well as vegetable fat. They are also present in the blood to enable the bidirectional transference of adipose fat and blood glucose from the liver, and are a major component of human skin oils. (Wikipedia) De novo biosynthesis of triglycerides is also known as the phosphatidic acid pathway, and it is mainly associated with the liver and adipose tissue. All membrane-localized enzymes are coloured dark green in the image. First, dihydroxyacetone phosphate (or glycerone phosphate) from glycolysis is used by the cytosolic enzyme glycerol-3-phosphate dehydrogenase [NAD(+)] to synthesize sn-glycerol 3-phosphate. Second, the mitochondrial outer membrane enzyme glycerol-3-phosphate acyltransferase esterifies an acyl-group to the sn-1 position of sn-glycerol 3-phosphate to form 1-acyl-sn-glycerol 3-phosphate (lysophosphatidic acid or LPA). The next three steps are localized to the endoplasmic reticulum membrane. The enzyme 1-acyl-sn-glycerol-3-phosphate acyltransferase converts LPA into phosphatidic acid (1,2-diacyl-sn-glycerol 3-phosphate) by esterifying an acyl-group to the sn-2 position of the glycerol backbone. Next, magnesium-dependent phosphatidate phosphatase catalyzes the conversion of phosphatidic acid into diacylglycerol. Last, the enzyme diacylglycerol O-acyltransferase synthesizes triacylglycerol from diacylglycerol and a fatty acyl-CoA.

## Proteins
Glycerol-3-phosphate dehydrogenase [NAD(+)], cytoplasmic (Gpd1, P13707); Glycerol-3-phosphate dehydrogenase [NAD(+)], cytoplasmic (Gpd1, Q5DTS5); Glycerol-3-phosphate acyltransferase; 1-acyl-sn-glycerol-3-phosphate acyltransferase

## Genes in the diagram
Gpam, Agpat1, Lpin1, Dgat1

## Metabolites
Coenzyme A; DG(16:1(9Z)/22:6(4Z,7Z,10Z,13Z,16Z,19Z)/0:0); Dihydroxyacetone phosphate; Docosahexaenoyl-CoA; Glycerol 3-phosphate; Hydrogen Ion; LysoPA(16:1(9Z)/0:0); NAD; NADH; PA(16:1(9Z)/22:6(4Z,7Z,10Z,13Z,16Z,19Z)); Palmitoleyl-CoA; Phosphate; TG(16:1(9Z)/22:6(4Z,7Z,10Z,13Z,16Z,19Z)/18:3(9Z,12Z,15Z)); Water; α-Linolenoyl-CoA

## Reactions among these elements
1. Dihydroxyacetone phosphate + NADH => Glycerol 3-phosphate + NAD; catalysed by Glycerol-3-phosphate dehydrogenase [NAD(+)], cytoplasmic (Gpd1)
2. Palmitoleyl-CoA + Glycerol 3-phosphate => Coenzyme A + LysoPA(16:1(9Z)/0:0); catalysed by Glycerol-3-phosphate acyltransferase (Gpam), glycerol-3-phosphate acyltransferase
3. LysoPA(16:1(9Z)/0:0) + Docosahexaenoyl-CoA => Coenzyme A + PA(16:1(9Z)/22:6(4Z,7Z,10Z,13Z,16Z,19Z)); catalysed by 1-Acyl-sn-glycerol-3-phosphate acyltransferase (Agpat2)
4. PA(16:1(9Z)/22:6(4Z,7Z,10Z,13Z,16Z,19Z)) + Water => DG(16:1(9Z)/22:6(4Z,7Z,10Z,13Z,16Z,19Z)/0:0) + Phosphate; catalysed by Phosphatidate phosphatase (Lpin1)
5. DG(16:1(9Z)/22:6(4Z,7Z,10Z,13Z,16Z,19Z)/0:0) + α-Linolenoyl-CoA => TG(16:1(9Z)/22:6(4Z,7Z,10Z,13Z,16Z,19Z)/18:3(9Z,12Z,15Z)) + Coenzyme A; catalysed by Diacylglycerol O-acyltransferase